One subsystem of Path2Models BMID000000142026, a genome-scale metabolic model of Synechococcus sp. (strain WH8102): 2 reactions and 2 genes.
The model assigns no subsystems; reactions are grouped by the KEGG pathway of their KEGG reaction, so a group may be only a fragment of its pathway. Arrows are two-way because the pipeline did not curate directions.

1. D-alanine:D-alanine ligase (ADP-forming), EC 6.3.2.4
   H(+) + D-alanyl-D-alanine + ADP + phosphate ⇌ 2 D-alanine zwitterion + ATP  (intracellular)
   Genes: SYNW1641
   KEGG R01150

2. alanine racemase, EC 5.1.1.1
   D-alanine zwitterion ⇌ L-alanine zwitterion  (intracellular)
   Genes: SYNW2098
   KEGG R00401

Subsystem: D-Alanine metabolism